Cardiolipin Biosynthesis CL(22:5(7Z,10Z,13Z,16Z,19Z)/14:0/20:2(11Z,14Z)/20:5(5Z,8Z,11Z,14Z,17Z)) (SMP0673675)

Organism: Rattus norvegicus
Category: Metabolite Pathway / Metabolic

Summary:
Cardiolipin (CL) is an important component of the inner mitochondrial membrane where it constitutes about 20% of the total lipid composition. It is essential for the optimal function of numerous enzymes that are involved in mitochondrial energy metabolism (Wikipedia). Cardiolipin biosynthesis occurs mainly in the mitochondria, but there also exists an alternative synthesis route for CDP-diacylglycerol that takes place in the endoplasmic reticulum. This second route may supplement this pathway. All membrane-localized enzymes are coloured dark green in the image. First, dihydroxyacetone phosphate (or glycerone phosphate) from glycolysis is used by the cytosolic enzyme glycerol-3-phosphate dehydrogenase [NAD(+)] to synthesize sn-glycerol 3-phosphate. Second, the mitochondrial outer membrane enzyme glycerol-3-phosphate acyltransferase esterifies an acyl-group to the sn-1 position of sn-glycerol 3-phosphate to form 1-acyl-sn-glycerol 3-phosphate (lysophosphatidic acid or LPA). Third, the enzyme 1-acyl-sn-glycerol-3-phosphate acyltransferase converts LPA into phosphatidic acid (PA or 1,2-diacyl-sn-glycerol 3-phosphate) by esterifying an acyl-group to the sn-2 position of the glycerol backbone. PA is then transferred to the inner mitochondrial membrane to continue cardiolipin synthesis. Fourth, magnesium-dependent phosphatidate cytidylyltransferase catalyzes the conversion of PA into CDP-diacylglycerol. Fifth, CDP-diacylglycerol--glycerol-3-phosphate 3-phosphatidyltransferase synthesizes phosphatidylglycerophosphate (PGP). Sixth, phosphatidylglycerophosphatase and protein-tyrosine phosphatase dephosphorylates PGP to form phosphatidylglycerol (PG). Last, cardiolipin synthase catalyzes the synthesis of cardiolipin by transferring a phosphatidyl group from a second CDP-diacylglycerol to PG. It requires a divalent metal cation cofactor.

References:
PMID 15057822, PMID 22673903, PMID 15489334, PMID 15632090